Organism: Saccharomyces cerevisiae S288C
Source: YMDB

## Proteins
Probable 1-acyl-sn-glycerol-3-phosphate acyltransferase (SLC1, YDL052C, P33333); Glycerol-3-phosphate O-acyltransferase 1 (GPT1, YBL011W, P32784); Glycerol-3-phosphate O-acyltransferase 2 (GPT2, YKR067W, P36148); Lysophospholipid acyltransferase (ALE1, YOR175C, Q08548); CDP-diacylglycerol--glycerol-3-phosphate 3-phosphatidyltransferase (PGS1, YCL004W, P25578); Phosphatidate cytidylyltransferase (CDS1, YBR029C, P38221); Cardiolipin synthase (CRD1, YDL142C, Q07560); Lipase 5 (TGL5, YOR081C, Q12043); Lipase 4 (TGL4, YKR089C, P36165); Phosphatidylglycerophosphatase GEP4, mitochondrial (GEP4, YHR100C, P38812); Taz1p (N1NWI7); Cld1p (N1P9W4); Mitochondrial distribution and morphology protein 35 (MDM35, YKL053C-A, O60200); Mitochondrial distribution and morphology protein 10 (MDM10, YAL010C, P18409); Maintenance of mitochondrial morphology protein 1 (MMM1, YLL006W, P41800); Mitochondrial distribution and morphology protein 34 (MDM34, YGL219C, P53083); Phosphatidate cytidylyltransferase, mitochondrial (TAM41, YGR046W, P53230); Protein UPS1, mitochondrial (UPS1, YLR193C, Q05776); Lysophosphatidic acid:oleoyl-CoA acyltransferase 1 (LOA1, YPR139C, Q06508); Mitochondrial distribution and morphology protein 12 (MDM12, YOL009C, Q92328)

## Metabolites
Coenzyme A; Glycerol 3-phosphate; Pyrophosphate; LPA(16:0/0:0); Cytidine triphosphate; Palmityl-CoA; Dihydroxyacetone phosphate; Cytidine monophosphate; NADPH; NADP; hexadec-2-enoyl-CoA; palmitoyl-CoA; hydron; water; phosphate; PA(16:0/16:1(9Z)); CL(10:0/15:1(9Z)/22:1(9Z)/23:1(11Z)); 1-MLCL(0:0/16:0/16:0/16:0); 2-MLCL(16:0/16:0/16:0/0:0); CDP-DG(10:0/15:1(9Z)); CDP-DG(22:1(9Z)/23:1(11Z)); PA(10:0/15:1(9Z)); PGP(16:0/16:0); PG(16:0/16:0); Glycerone phosphate

## Reactions of these enzymes among the pathway's metabolites
1. PA(10:0/15:1(9Z)) + Hydrogen Ion + Cytidine triphosphate => Pyrophosphate + CDP-DG(10:0/15:1(9Z)); enzyme: Phosphatidate cytidylyltransferase (CDS1), Phosphatidate cytidylyltransferase, mitochondrial (TAM41)
2. CDP-DG(10:0/15:1(9Z)) + Glycerol 3-phosphate => PGP(16:0/16:0) + Hydrogen Ion + Cytidine monophosphate; enzyme: CDP-diacylglycerol--glycerol-3-phosphate 3-phosphatidyltransferase (PGS1)
3. PGP(16:0/16:0) + water => phosphate + PG(16:0/16:0); enzyme: Phosphatidylglycerophosphatase GEP4, mitochondrial (GEP4)
4. PG(16:0/16:0) + CDP-DG(22:1(9Z)/23:1(11Z)) => Cytidine monophosphate + Hydrogen Ion + CL(10:0/15:1(9Z)/22:1(9Z)/23:1(11Z)); enzyme: Cardiolipin synthase (CRD1)
5. CL(10:0/15:1(9Z)/22:1(9Z)/23:1(11Z)) => 1-MLCL(0:0/16:0/16:0/16:0); enzyme: Cld1p (N1P9W4)
6. 2-MLCL(16:0/16:0/16:0/0:0) => CL(10:0/15:1(9Z)/22:1(9Z)/23:1(11Z)); enzyme: Taz1p (N1NWI7)

Pathway: Cardiolipin Biosynthesis CL(10:0/15:1(9Z)/22:1(9Z)/23:1(11Z)) (PW005152)